# Cardiolipin Biosynthesis CL(a-13:0/i-14:0/i-15:0/i-24:0)[rac] (SMP0499559)

Organism: Mus musculus
Category: Metabolite Pathway / Metabolic

## Summary
Cardiolipin (CL) is an important component of the inner mitochondrial membrane where it constitutes about 20% of the total lipid composition. It is essential for the optimal function of numerous enzymes that are involved in mitochondrial energy metabolism (Wikipedia). Cardiolipin biosynthesis occurs mainly in the mitochondria, but there also exists an alternative synthesis route for CDP-diacylglycerol that takes place in the endoplasmic reticulum. This second route may supplement this pathway. All membrane-localized enzymes are coloured dark green in the image. First, dihydroxyacetone phosphate (or glycerone phosphate) from glycolysis is used by the cytosolic enzyme glycerol-3-phosphate dehydrogenase [NAD(+)] to synthesize sn-glycerol 3-phosphate. Second, the mitochondrial outer membrane enzyme glycerol-3-phosphate acyltransferase esterifies an acyl-group to the sn-1 position of sn-glycerol 3-phosphate to form 1-acyl-sn-glycerol 3-phosphate (lysophosphatidic acid or LPA). Third, the enzyme 1-acyl-sn-glycerol-3-phosphate acyltransferase converts LPA into phosphatidic acid (PA or 1,2-diacyl-sn-glycerol 3-phosphate) by esterifying an acyl-group to the sn-2 position of the glycerol backbone. PA is then transferred to the inner mitochondrial membrane to continue cardiolipin synthesis. Fourth, magnesium-dependent phosphatidate cytidylyltransferase catalyzes the conversion of PA into CDP-diacylglycerol. Fifth, CDP-diacylglycerol--glycerol-3-phosphate 3-phosphatidyltransferase synthesizes phosphatidylglycerophosphate (PGP). Sixth, phosphatidylglycerophosphatase and protein-tyrosine phosphatase dephosphorylates PGP to form phosphatidylglycerol (PG). Last, cardiolipin synthase catalyzes the synthesis of cardiolipin by transferring a phosphatidyl group from a second CDP-diacylglycerol to PG. It requires a divalent metal cation cofactor.

## Proteins
Glycerol-3-phosphate dehydrogenase [NAD(+)], cytoplasmic (Gpd1, P13707); Glycerol-3-phosphate dehydrogenase [NAD(+)], cytoplasmic (Gpd1, Q5DTS5); 1-Acyl-sn-glycerol-3-phosphate acyltransferase epsilon (Agpat5, Q9D1E8); 1-acyl-sn-glycerol-3-phosphate acyltransferase epsilon (Agpat5, Q8CGN6); Phosphatidate cytidylyltransferase 2 (Cds2, Q99L43); Phosphatidate cytidylyltransferase 2 (Cds2, Q6NSU1); CDP-diacylglycerol--glycerol-3-phosphate 3-phosphatidyltransferase, mitochondrial (Pgs1, Q8BHF7); CDP-diacylglycerol--glycerol-3-phosphate 3-phosphatidyltransferase, mitochondrial (Pgs1, Q8R4R7); Phosphatidylglycerophosphatase and protein-tyrosine phosphatase 1 (Ptpmt1, Q66GT5); Phosphatidylglycerophosphatase and protein-tyrosine phosphatase 1 (Ptpmt1, Q9D622); Glycerol-3-phosphate acyltransferase; Cardiolipin synthase

## Genes in the diagram
Gpam, Crls1

## Metabolites
Anteisotridecanoyl-CoA; CDP-DG(a-13:0/i-14:0); CDP-DG(i-15:0/i-24:0); Coenzyme A; Cytidine monophosphate; Cytidine triphosphate; Dihydroxyacetone phosphate; Glycerol 3-phosphate; Hydrogen Ion; Isotetradecanoyl-CoA; LysoPA(a-13:0/0:0); NAD; NADH; PA(a-13:0/i-14:0); PG(16:0/16:0); PGP(a-13:0/i-14:0); Phosphate; Pyrophosphate; Water

## Reactions among these elements
1. Dihydroxyacetone phosphate + NADH => Glycerol 3-phosphate + NAD; catalyst: Glycerol-3-phosphate dehydrogenase [NAD(+)], cytoplasmic (Gpd1)
2. Anteisotridecanoyl-CoA + Glycerol 3-phosphate => Coenzyme A + LysoPA(a-13:0/0:0); catalyst: Glycerol-3-phosphate acyltransferase
3. LysoPA(a-13:0/0:0) + Isotetradecanoyl-CoA => PA(a-13:0/i-14:0) + Coenzyme A; catalyst: 1-Acyl-sn-glycerol-3-phosphate acyltransferase epsilon
4. Cytidine triphosphate + PA(a-13:0/i-14:0) => Pyrophosphate + CDP-DG(a-13:0/i-14:0); catalyst: Phosphatidate cytidylyltransferase 2
5. CDP-DG(a-13:0/i-14:0) + Glycerol 3-phosphate => PGP(a-13:0/i-14:0) + Cytidine monophosphate; catalyst: CDP-diacylglycerol--glycerol-3-phosphate 3-phosphatidyltransferase, mitochondrial

## References
PMID 3027100, PMID 3755721, PMID 3015943, PMID 1721057, PMID 16682971, PMID 16141072